One subsystem of AGORA2 Acinetobacter baumannii ABNIH6, a genome-scale metabolic model of Acinetobacter baumannii ABNIH6, version 2.01: 12 reactions and 25 genes.

1. Acetyl-CoA:acetoacetyl-CoA transferase, reversible, EC 2.8.3.8
   Acetoacetyl-CoA + Acetate <=> Acetoacetate + Acetyl-CoA  (cytosol)
   Genes: Acinetobacter_baumannii_ABNIH6__.RAST.CDS.1235 and unknown gene

2. acetoin dehydrogenase complex, EC 2.3.1.190
   (R)-Acetoin + Coenzyme A + Nicotinamide adenine dinucleotide <=> Acetaldehyde + Acetyl-CoA + proton + Nicotinamide adenine dinucleotide - reduced  (cytosol)
   Genes: Acinetobacter_baumannii_ABNIH6__.RAST.CDS.1266 and Acinetobacter_baumannii_ABNIH6__.RAST.CDS.1269 and Acinetobacter_baumannii_ABNIH6__.RAST.CDS.1267 and Acinetobacter_baumannii_ABNIH6__.RAST.CDS.1268

3. Acetyl-CoA:butyrate-CoA transferase, reversible, EC 2.8.3.8
   Acetate + Butanoyl-CoA <=> Acetyl-CoA + Butyrate  (cytosol)
   Genes: Acinetobacter_baumannii_ABNIH6__.RAST.CDS.1235 and unknown gene

4. acyl-CoA dehydrogenase (hexanoyl-CoA), EC 1.3.8.1
   proton + trans-Hex-2-enoyl-CoA + Nicotinamide adenine dinucleotide - reduced <=> Hexanoyl-CoA (n-C6:0CoA) + Nicotinamide adenine dinucleotide  (cytosol)
   Genes: Acinetobacter_baumannii_ABNIH6__.RAST.CDS.3026 or Acinetobacter_baumannii_ABNIH6__.RAST.CDS.1436 or Acinetobacter_baumannii_ABNIH6__.RAST.CDS.3661 or Acinetobacter_baumannii_ABNIH6__.RAST.CDS.3737 or Acinetobacter_baumannii_ABNIH6__.RAST.CDS.1778 or Acinetobacter_baumannii_ABNIH6__.RAST.CDS.2077

5. R R butanediol dehydrogenase, EC 1.1.1.4
   R R 2 3 Butanediol + Nicotinamide adenine dinucleotide <=> (R)-Acetoin + proton + Nicotinamide adenine dinucleotide - reduced  (cytosol)
   Genes: Acinetobacter_baumannii_ABNIH6__.RAST.CDS.1264

6. Hydroxymethylglutaryl-CoA lyase, EC 4.1.3.4
   Hydroxymethylglutaryl-CoA => Acetoacetate + Acetyl-CoA  (cytosol)
   Genes: Acinetobacter_baumannii_ABNIH6__.RAST.CDS.1835 or Acinetobacter_baumannii_ABNIH6__.RAST.CDS.427

7. malate decarboxylating oxidoreductase (decarboxylating), EC 1.1.1.83
   D-Malate + Nicotinamide adenine dinucleotide => Carbon dioxide + Nicotinamide adenine dinucleotide - reduced + Pyruvate  (cytosol)
   Genes: Acinetobacter_baumannii_ABNIH6__.RAST.CDS.3578 and Acinetobacter_baumannii_ABNIH6__.RAST.CDS.3578

8. acetoacetyl-CoA reductase reversible
   Acetoacetyl-CoA + proton + Nicotinamide adenine dinucleotide phosphate - reduced => (S)-3-hydroxybutanoyl-CoA(4-) + Nicotinamide adenine dinucleotide phosphate  (cytosol)
   Genes: Acinetobacter_baumannii_ABNIH6__.RAST.CDS.388

9. (S)-3-Hydroxybutanoyl-coa[c] 3-epimerase, EC 5.1.2.3
   (S)-3-hydroxybutanoyl-CoA(4-) <=> (R)-3-hydroxybutanoyl-CoA(4-)  (cytosol)
   Genes: Acinetobacter_baumannii_ABNIH6__.RAST.CDS.20 or Acinetobacter_baumannii_ABNIH6__.RAST.CDS.1725

10. (S,S)-Butane-2,3-diol:NAD+ oxidoreductase, EC 1.1.1.76
   (S,S)-2,3-Butanediol + Nicotinamide adenine dinucleotide <=> (S)-Acetoin + proton + Nicotinamide adenine dinucleotide - reduced  (cytosol)
   Genes: Acinetobacter_baumannii_ABNIH6__.RAST.CDS.1264 or Acinetobacter_baumannii_ABNIH6__.RAST.CDS.1265

11. acyl-CoA dehydrogenase (butanoyl-CoA), EC 1.3.8.1
   crotonoyl-CoA(4-) + proton + Nicotinamide adenine dinucleotide - reduced <=> Butanoyl-CoA + Nicotinamide adenine dinucleotide  (cytosol)
   Genes: (Acinetobacter_baumannii_ABNIH6__.RAST.CDS.3661 or Acinetobacter_baumannii_ABNIH6__.RAST.CDS.3026 or Acinetobacter_baumannii_ABNIH6__.RAST.CDS.1436 or Acinetobacter_baumannii_ABNIH6__.RAST.CDS.3737 or Acinetobacter_baumannii_ABNIH6__.RAST.CDS.1778 or Acinetobacter_baumannii_ABNIH6__.RAST.CDS.2077) or (Acinetobacter_baumannii_ABNIH6__.RAST.CDS.398 or Acinetobacter_baumannii_ABNIH6__.RAST.CDS.2902 or Acinetobacter_baumannii_ABNIH6__.RAST.CDS.2854 or Acinetobacter_baumannii_ABNIH6__.RAST.CDS.2512 or Acinetobacter_baumannii_ABNIH6__.RAST.CDS.385)

12. acyl-CoA dehydrogenase (butanoyl-CoA)
   Butanoyl-CoA + Flavin adenine dinucleotide oxidized => crotonoyl-CoA(4-) + Flavin adenine dinucleotide reduced  (cytosol)
   Genes: Acinetobacter_baumannii_ABNIH6__.RAST.CDS.1839

Genes: Acinetobacter_baumannii_ABNIH6__.RAST.CDS.20, Acinetobacter_baumannii_ABNIH6__.RAST.CDS.1725, Acinetobacter_baumannii_ABNIH6__.RAST.CDS.1235, Acinetobacter_baumannii_ABNIH6__.RAST.CDS.3661, Acinetobacter_baumannii_ABNIH6__.RAST.CDS.3026, Acinetobacter_baumannii_ABNIH6__.RAST.CDS.1436, Acinetobacter_baumannii_ABNIH6__.RAST.CDS.3737, Acinetobacter_baumannii_ABNIH6__.RAST.CDS.1778, Acinetobacter_baumannii_ABNIH6__.RAST.CDS.2077, Acinetobacter_baumannii_ABNIH6__.RAST.CDS.398, Acinetobacter_baumannii_ABNIH6__.RAST.CDS.2902, Acinetobacter_baumannii_ABNIH6__.RAST.CDS.2854, Acinetobacter_baumannii_ABNIH6__.RAST.CDS.2512, Acinetobacter_baumannii_ABNIH6__.RAST.CDS.385, Acinetobacter_baumannii_ABNIH6__.RAST.CDS.1839, Acinetobacter_baumannii_ABNIH6__.RAST.CDS.1266, Acinetobacter_baumannii_ABNIH6__.RAST.CDS.1269, Acinetobacter_baumannii_ABNIH6__.RAST.CDS.1267, Acinetobacter_baumannii_ABNIH6__.RAST.CDS.1268, Acinetobacter_baumannii_ABNIH6__.RAST.CDS.1264, Acinetobacter_baumannii_ABNIH6__.RAST.CDS.1835, Acinetobacter_baumannii_ABNIH6__.RAST.CDS.427, Acinetobacter_baumannii_ABNIH6__.RAST.CDS.3578, Acinetobacter_baumannii_ABNIH6__.RAST.CDS.388, Acinetobacter_baumannii_ABNIH6__.RAST.CDS.1265

Subsystem: Butanoate metabolism